One subsystem of CL_bin_8_pep (JianfengLiu1/Biohydrogen_GEMs_iMeta), a genome-scale metabolic model of an organism or community that the file does not name: 6 reactions and 10 genes.
The model file names no subsystems; reactions are grouped by the subsystem or pathway that their identifiers have in BiGG, VMH, KEGG or MetaCyc, so a group may be only a fragment of its pathway.

1. Aconitate hydratase, EC 4.2.1.3
   Citrate ⇌ Isocitrate  (cytosol)
   Genes: CL_bin_8_GM000942 and CL_bin_8_GM000943

2. 2-Oxogluterate dehydrogenase, EC 1.2.1.52, 1.2.4.2, 1.8.1.4, 2.3.1.61
   2-Oxoglutarate + CoA + NAD+ → CO2 + NADH + Succinyl-CoA  (cytosol)
   Genes: CL_bin_8_GM001118 or CL_bin_8_GM001119 or (CL_bin_8_GM001118 and CL_bin_8_GM001119)

3. Succinyl-CoA synthetase (ADP-forming), EC 6.2.1.5
   ATP + CoA + Succinate ⇌ ADP + Phosphate + Succinyl-CoA  (cytosol)
   Genes: CL_bin_8_GM000254 or (CL_bin_8_GM000254 and CL_bin_8_GM000255)

4. Citrate lyase, EC 4.1.3.6
   Citrate → Acetate + Oxaloacetate  (cytosol)
   Genes: CL_bin_8_GM000129

5. Malate dehydrogenase, EC 1.1.1.299, 1.1.1.37
   L-Malate + NAD+ ⇌ H+ + NADH + Oxaloacetate  (cytosol)
   Genes: CL_bin_8_GM000565

6. Fumarase, EC 4.2.1.2
   Fumarate + H2O ⇌ L-Malate  (cytosol)
   Genes: CL_bin_8_GM000197 or CL_bin_8_GM000198

Genes: CL_bin_8_GM000942, CL_bin_8_GM000943, CL_bin_8_GM001118, CL_bin_8_GM001119, CL_bin_8_GM000129, CL_bin_8_GM000197, CL_bin_8_GM000198, CL_bin_8_GM000565, CL_bin_8_GM000254, CL_bin_8_GM000255

Subsystem: Citric Acid Cycle